Lactobacillus plantarum strain Nizo2263 (Tjmoutinho/Lactobacillus): Pantothenate and CoA biosynthesis
Organism: Lactiplantibacillus plantarum
11 reactions and 7 genes.
The model file names no subsystems; reactions are grouped by the subsystem or pathway that their identifiers have in BiGG, VMH, KEGG or MetaCyc, so a group may be only a fragment of its pathway.

reaction | equation | compartment | EC | gene rule | PMID
rxn12510_c: ATP:pantothenate 4'-phosphotransferase | ATP + PAN ⇌ ADP + H+ + 4-phosphopantothenate | cytosol | 2.7.1.33 | 1590_._237_._peg_._1965 or 1590_._237_._peg_._1965 | -
rxn09177_c: (R)-4'-Phosphopantothenate:L-cysteine ligase | CTP + L-Cysteine + 4-phosphopantothenate → PPi + CMP + 2 H+ + (R)-4'-Phosphopantothenoyl-L-cysteine | cytosol | 6.3.2.5 | 1590_._237_._peg_._2458 | -
rxn03047_c: ATP:pantothenate 4'-phosphotransferase | ATP + N-Pantothenoylcysteine ⇌ ADP + H+ + (R)-4'-Phosphopantothenoyl-L-cysteine | cytosol | 2.7.1.33 | 1590_._237_._peg_._1965 | -
rxn02341_c: N-[(R)-4'-Phosphopantothenoyl]-L-cysteine carboxy-lyase | H+ + (R)-4'-Phosphopantothenoyl-L-cysteine → CO2 + Phosphopantetheine | cytosol | 4.1.1.36 | 1590_._237_._peg_._2458 and 1590_._237_._peg_._2458 | -
rxn02175_c: ATP:pantetheine-4'-phosphate adenylyltransferase | ATP + Phosphopantetheine ⇌ PPi + Dephospho-CoA | cytosol | 2.7.7.3 | 1590_._237_._peg_._62 | -
rxn00100_c: ATP:dephospho-CoA 3'-phosphotransferase | ATP + Dephospho-CoA → ADP + CoA + H+ | cytosol | 2.7.1.24 | 1590_._237_._peg_._3056 | -
rxn02128_c: ATP:pantothenate 4'-phosphotransferase | ATP + Pantetheine ⇌ ADP + H+ + Phosphopantetheine | cytosol | 2.7.1.33, 2.7.1.34 | 1590_._237_._peg_._1965 | -
rxn12512_c: (R)-4'-Phosphopantothenate:L-cysteine ligase | ATP + L-Cysteine + 4-phosphopantothenate → PPi + AMP + 2 H+ + (R)-4'-Phosphopantothenoyl-L-cysteine | cytosol | 6.3.2.5, 6.3.2.51 | 1590_._237_._peg_._2458 | -
rxn01790_c: (R)-Pantoate:NADP+ 2-oxidoreductase | NADP + Pantoate ⇌ NADPH + H+ + 2-Dehydropantoate | cytosol | 1.1.1.169 | (1590_._237_._peg_._2696 or 1590_._237_._peg_._2904) or (1590_._237_._peg_._2696 or 1590_._237_._peg_._2904) | -
rxn00912_c: 5,10-Methylenetetrahydrofolate:3-methyl-2-oxobutanoate hydroxymethyltransferase | H2O + 3-Methyl-2-oxobutanoate + 5-10-Methylenetetrahydrofolate ⇌ Tetrahydrofolate + 2-Dehydropantoate | cytosol | 2.1.2.11 | 1590_._237_._peg_._2763 | -
rxn06023_c: CoA:apo-[acyl-carrier-protein] pantetheinephosphotransferase | CoA + apo-ACP → Adenosine 3-5-bisphosphate + ACP | cytosol | 2.7.8.-, 2.7.8.7 | - | -